proline synthesis in an organism or community that the file does not name
Subsystem of ArabidopsisCoreModel (emilpaulitz/PCM), a genome-scale metabolic model of an organism or community that the file does not name. It holds 10 reactions and 7 genes.
The model file names no subsystems; reactions are grouped by the subsystem or pathway that their identifiers have in BiGG, VMH, KEGG or MetaCyc, so a group may be only a fragment of its pathway.

reaction | equation | compartment | EC | gene rule | PMID
Arginase_m | H+ + H2O + L-Arginine => L-Ornithine + Urea | mitochondrion | 3.5.3.1 | ARGAH1 or ARGAH2 | -
Orn aminotransferase | 2-Oxoglutarate + L-Ornithine <=> L-Glutamate + Glutamate 5-semialdehyde | mitochondrion | 2.6.1.13 | DELTA-OAT | -
spontaneous | Glutamate 5-semialdehyde => H+ + H2O + 1-Pyrroline-5-carboxylate | mitochondrion | - | - | -
Glu kinase | ATP + L-Glutamate => ADP + Glutamate 5-phosphate | mitochondrion | 2.7.2.11 | P5CSA or P5CSB | -
GluSeA dehydrogenase | H+ + NADPH + Glutamate 5-phosphate => Orthophosphate + NADP+ + Glutamate 5-semialdehyde | mitochondrion | 1.2.1.41 | P5CSB or P5CSA | -
Urease_m | H+ + H2O + Urea => CO2 + 2 Ammonia | mitochondrion | 3.5.1.5 | URE | -
Glu kinase | ATP + L-Glutamate => ADP + Glutamate 5-phosphate | cytosol | 2.7.2.11 | P5CSA or P5CSB | -
GluSeA dehydrogenase | NADPH + Glutamate 5-phosphate => Orthophosphate + NADP+ + Glutamate 5-semialdehyde | cytosol | 1.2.1.41 | P5CSB or P5CSA | -
spontaneous | Glutamate 5-semialdehyde => H+ + H2O + 1-Pyrroline-5-carboxylate | cytosol | - | - | -
P5C reductase | H+ + NADH + 1-Pyrroline-5-carboxylate => NAD+ + L-Proline | cytosol | 1.5.1.2 | PROC1 | -